AGORA2 Escherichia coli O111 H11 str CVM9553: Exchange/demand reaction
Organism: Escherichia coli O111 H11 str CVM9553
570 reactions and 107 genes.

- ATP + H2O -> ADP + H+ + phosphate in the cytosol. Demand for ATP, Cytosolic, no gene assigned.
- -> DNA replication in the cytosol. DNA replication, encoded by unknown gene and BC10_RS24400 and unknown gene and (BC10_RS11165 or BC10_RS21070 or BC10_RS05735 or BC10_RS35575 or BC10_RS09325) and BC10_RS04050 and unknown gene and BC10_RS15405 and unknown gene and BC10_RS13775 and BC10_RS13330 and BC10_RS24650 and BC10_RS04040 and BC10_RS00905 and unknown gene and BC10_RS17690 and BC10_RS04550 and unknown gene and BC10_RS24605 and unknown gene and BC10_RS18700 and BC10_RS04055 and BC10_RS19535 and BC10_RS02005.
- -> Protein biosynthesis in the cytosol. Protein biosynthesis, encoded by BC10_RS25405 and BC10_RS00885 and BC10_RS00980 and BC10_RS25490 and unknown gene and BC10_RS10695 and BC10_RS21090 and BC10_RS16550 and BC10_RS25440 and BC10_RS14535 and BC10_RS25805 and BC10_RS22845 and BC10_RS23440 and unknown gene and BC10_RS00555 and BC10_RS25395 and BC10_RS25450 and BC10_RS25510 and BC10_RS25475 and BC10_RS25410 and BC10_RS00255 and BC10_RS16555 and BC10_RS00455 and BC10_RS25485 and BC10_RS25435 and BC10_RS15415 and BC10_RS25420 and BC10_RS23985 and BC10_RS08215 and (BC10_RS09675 or BC10_RS29340) and BC10_RS25495 and BC10_RS26590 and BC10_RS21095 and BC10_RS12005 and BC10_RS10645 and BC10_RS25415 and unknown gene and BC10_RS12020 and BC10_RS14190 and BC10_RS25425 and BC10_RS25515 and BC10_RS25465 and BC10_RS25400 and BC10_RS07425 and BC10_RS21640 and BC10_RS04060 and BC10_RS25565 and BC10_RS25455 and BC10_RS25430 and BC10_RS25530 and BC10_RS26890 and BC10_RS19225 and BC10_RS25480 and BC10_RS14795 and unknown gene and BC10_RS16570 and BC10_RS16565 and BC10_RS30700 and BC10_RS23450 and BC10_RS23445 and BC10_RS17740 and (BC10_RS06460 or BC10_RS21835 or BC10_RS13780) and BC10_RS25445 and BC10_RS00450 and BC10_RS24405 and BC10_RS25460 and (BC10_RS25505 or BC10_RS21830) and BC10_RS25470 and BC10_RS22840 and BC10_RS30705 and BC10_RS25520 and BC10_RS27590 and BC10_RS24000 and BC10_RS12015 and BC10_RS16580 and BC10_RS00260 and BC10_RS07410.
- -> RNA transcription in the cytosol. RNA transcription, encoded by BC10_RS24450 and BC10_RS23990 and unknown genes and BC10_RS11455 and BC10_RS04065 and BC10_RS00535 and BC10_RS23430 and unknown gene and BC10_RS24845 and BC10_RS24395 and BC10_RS25525 and BC10_RS23435.
Boundary reactions, cytosol, leaves the system: 4-Hydroxy-benzyl alcohol; 5-deoxyribose; 5-Methylthio-D-ribose; S-Adenosyl-4-methylthio-2-oxobutanoate; glycolaldehyde; Hydroquinone; Sodium; Biotin; 5-Deoxyadenosine; glycine betaine; KDO(2)-lipid IV(A) with laurate; [ThiS protein].
Boundary reactions, cytosol, both ways: 4,5-dihydroxy-2,3-pentanedione; Produced biomass; 5,6-Dimethylbenzimidazole; Sulfur; Thiocarboxy-[ThiS protein].
Boundary reactions, extracellular space, both ways: 1,5-Diaminopentane; 1-hydroxy S-ibuprofen; 1-hydroxy S-ibuprofen-glucuronide; 1-OH-midazolam-glucuronide; 1-OH-midazolam; 2-Dehydro-3-deoxy-D-gluconate; 2-Demethylmenaquinone 8; 2-hydroxy-atorvastatin-acid / ortho-hydroxy-atorvastatin acid; 2-hydroxy-atorvastatin-acyl-glucuronide; 2-hydroxy-atorvastatin-lactone / ortho-hydroxy-atorvastatin lactone; 2-hydroxy-atorvastatin-lactone-glucuronide; 2-hydroxy-S-ibuprofen; 2-hydroxy S-ibuprofen-glucuronide; 2-Oxobutanoate; 2-Hydroxycarbamazepine; 2-Hydroxy Carbamazepine Glucuronide; 2-Hydroxymetronidazole; 2-Hydroxymetronidazole Glucuronide; (3,4-dihydroxyphenyl)acetate; L-dopa; 3-hydroxy S-ibuprofen; 3-hydroxy S-ibuprofen-glucuronide; 3-Hydroxyphenylacetate; 3-methoxy-acetaminophen; 3-Hydroxycarbamazepine; 3-Hydroxy Carbamazepine Glucuronide; 3-Hydroxydesloratadine; 3-Hydroxydesloratadine Glucuronide; 3-Hydroxy N-Desethylamiodarone (3-Hydroxy_MDEA) (M8); 3-Hydroxy N-Desethylamiodarone Glucuronide (3-Hydroxy_MDEA_Glc) (M15); 3-Hydroxymorphinan; 3-Hydroxymorphinan O-Glucuronide; 4-Aminobutanoate; 4-Aminobenzoate; 4-Dehydroxytempol; 4-Dehydroxytempol 1-O-Glucuronide; 4-OH-midazolam-glucuronide; 4-Hydroxydiclofenac; 4-Hydroxydiclofenac Glucuronide; 4-Hydroxybenzyl Ketoprofen; 4-Hydroxybenzyl Ketoprofen Glucuronide; 4-Hydroxy Levamisole (M1); 4-Hydroxy Levamisole Glucuronide; 4-Hydroxymethamphetamine; 4-Hydroxymethamphetamine Glucuronide; 4-Hydroxypropanolol; 4-Hydroxypropranolol Glucuronide; 4-Hydroxytriazolam; 4-Hydroxy Triazolam Glucuronide; 4-Hydroxyvoriconazole; 4-Hydroxyvoriconazole Glucuronide; 4-OH-midazolam; 5-Fluorouracil; 5-Methyltetrahydrofolate; 5-Hydroxy-Sulfapyridine; 5-Hydroxy-Sulfapyridine-O-Glucuronide; 5-hydroxy-fluvastatin; 5-hydroxy-fluvastatin-glucuronide; 6-beta-OH-gliclazide; 6-beta-OH-gliclazide-glucuronide; 6-hydroxy-fluvastatin; 6-hydroxy-fluvastatin-glucuronide; 7-Aminoclonazepam; 7-beta-OH-gliclazide; 7-beta-OH-gliclazide-glucuronide; 7-Dehydrochenodeoxycholate; 3alpha,12alpha-Dihydroxy-7-oxo-5beta-cholanate; 7-hydroxy-Efavirenz; 7-hydroxy-Efavirenz Glucuronide; 8,14-Dihydroxyefavirenz; 8,14-Dihydroxyefavirenz Glucuronide; 8-hydroxy-Efavirenz; 8-hydroxy-Efavirenz Glucuronide; chenodeoxycholate; L-cysteate(1-); N-Hydroxylated Phenacetin; N-Hydroxylated Phenacetin Glucuronide; R-6-Hydroxywarfarin; R-6-Hydroxywarfarin Glucuronate; R-7-Hydroxywarfarin; R-7-Hydroxy Warfarin Glucuronate; R-8-Hydroxywarfarin; R-8-Hydroxywarfarin Glucuronate; S-4-Hydroxywarfarin; S-4-Hydroxywarfarin Glucuronate; S-6-Hydroxywarfarin; S-6-Hydroxywarfarin Glucuronate; Acetate; Acetyl 4-Aminobenzoylglycine; Acetyl 4-Aminobenzoylglycine Glucuronide; Acetaldehyde; N-acetyl-D-glucosamine; acetaminophen/ paracetamol; Acetaminophen Glucuronide; Acetaminophen glucuronide; Adenosine; Adenosylcobalamin; 2-Oxoglutarate; D-alanine; L-alanine; L-alanyl-L-aspartate; L-alanyl-L-glutamine; L-alanyl-L-glutamate; L-alanylglycine; L-alanyl-L-histidine; L-alanyl-L-leucine; L-alanyl-L-threonine; Allantoin; 4-Hydroxyalprazolam; 4-Hydroxyalprazolam Glucuronide; Alpha-Hydroxyalprazolam; Alpha-Hydroxyalprazolam Glucuronide; Desmethylalfentanil (AM14); Desmethylalfentanil Glucuronide (AM14 Glucuronide); AM1c (cyclosporine); AM1c-glucuronide (cyclosporine); N-(4-Hydroxyphenyl)Propanamide (AM5); N-(4-Hydroxyphenyl)Propanamide Glucuronide (AM5 Glucuronide); Desmethylnoralfentanil (AM6); Desmethylnoralfentanil Glucuronide (AM6 Glucuronide); Amiodarone; Carboxylamiodarone (M12); Carboxylamiodarone Glucuronide (M19); Amiodarone Glucuronide (M16); 4-Aminobenzoylglycine; 4-Aminobenzoylglycine Glucuronide; Oxidation Product Of M3 M6; Amantadine M6 Glucuronide; 7-Amino Nitrozepam; L-arabinose; Arbutin; L-arginine; L-asparagine; arsenite; arsenate; L-aspartate; atorvastatin-acid; atorvastatin-acyl-glucuronide / G2; atorvastatin-ether-glucuronide -G1; atorvastatin-lactone; atorvastatin-lactone-ether-glucuronide / G3; (Bis-(P-Hydroxyphenyl)-Pyridyl-2-Methane; Bis-(P-Hydroxy-Phenyl)-Pyridyl-2-Methane Glucuronide; BILR 355; BILR M10; BILR M12; BILR M14; BILR M15; BILR M16; BILR M7.
Boundary reactions, extracellular space, both ways: Bosentan; Bosentan Glucuronide; Biotin; butanesulfonate; benzoate; Benzoic Acid Glucuronide; calcium(2+); S-carboxy ibuprofen; S-carboxy ibuprofen glucuronide; Cob(I)alamin; Cob(II)alamin; Carbamazepine; Carbamazepine Glucuronide; Cadmium; CD6168; CD6168 Glucuronide; cellobiose; L-cysteinylglycine; Chloramphenicol; Chloramphenicol 3-Glucuronide; Choline; Cholate; Citrate; Chloride; Celecoxib; Carboxycelecoxib; Carboxycelecoxib Glucuronide; Celecoxib Glucuronide; Clopidogrel Carboxylic Acid; Clopidogrel Acyl-Beta-D-Glucuronide; Carbon dioxide; Co2+; L-Carnitine; cerivastatin-M1; cerivastatin-M23; cytosine; crotonobetaine; Cu2+; cerivastatin-M1-glucuronide; cerivastatin-M23-glucuronide; Cyanate; Cytidine; Clonazepam; Deaminated Amiodarone (M5); Deaminated Amiodarone Glucuronide (M14); 2-deoxyadenosine; Diclofenac; Diclofenac Acyl Glucuronide; Deoxycytidine; laurate; Di-N-Desethylamiodarone (DDEA); Di-N-Desethylamiodarone Glucuronide Conjugate (DDEA_Glc); Desmethylastemizole; Desmethylastemozole Glucuronide; Gemcitabine; 2,2-Difluorodeoxyuridine; Deoxyguanosine; 5,6-Dihydro-5-fluorouracil; 2,3-dihydroxicinnamic acid; 3-(2,3-Dihydroxyphenyl)propanoate; Digoxin; Digoxin 16-Glucuronide; Deoxyinosine; Deleobuvir; Deleobuvir Glucuronide; Dimethylamine; Dimethyl sulfide; Dimethyl sulfoxide; 5-O-Desmethyl Donepezil; 6-O-Desmethyldonepezil; Donepezil Metabolite M11; Donepezil Metabolite M12; Donepezil Metabolite M13; Donepezil Metabolite M14; Donepezil Metabolite M9; Etravarine Dihydroxylated (M4, M5, M6); Etravarine Dihydroxylated Glucuronide; Dihydroxyvoriconazole; Dihydroxyvoriconazole Glucuronide; Dopamine; 2-deoxy-D-ribose; Deoxyuridine; Dextrorphan; Dextrorphan O-Glucuronide; Efavirenz; Efavirenz Glucuronide; Eltrombopag; Eltrombopag Glucuronide (M2); Eltrombopag M3 (Glucuronide Conjugate); Eltrombopag M4 (Glucuronide Conjugate); Estradiol c; 17beta-estradiol 3-glucosiduronic acid; Estriol c; 16-Glucuronide-estriol; Estrone cytosol; estrone 3-glucosiduronic acid; Ethanolamine; ethanesulfonate; Ethanol; Ezetimibe; Ezetimibe Glucuronide; formaldehyde; 5-Fluorocytosine; Fe2+; Fe3+; Ferrichrome; Folate; Formate; D-Fructose; D-Fructuronate; L-Fucose 1-phosphate; Fumarate; fluvastatin; fluvstatin-glucuronide; des-isopropyl-dihydro-fluvastatin-tetranor; des-isopropyl-dihydro-fluvastatin-tetranor-glucuronide; D-Glucose 6-phosphate; D-Galactose; D-Galactarate; D-Galactonate; galactitol; D-Galacturonate; D-Glucosamine; gamma-butyrobetaine; glucuronide-conjugate of 3-methoxy-acetaminophen; D-glucose; D-gluconate; D-glucarate(2-); D-glucuronate; L-glutamine; Galantamine; Galantamine Glucuronide; L-glutamate; Glycine; Glycyl-L-asparagine; Glycyl-L-aspartate; glycine betaine; Glycerol; Glycerol 3-phosphate; Gly-Cys; Glycyl-L-glutamine; Glycyl-L-glutamate; Glycylleucine; Glycyl-L-methionine; Glycylphenylalanine; Glycylproline; Glycyl-L-tyrosine; Gemfibrozil; Gemfibrozil 1-O-Beta-Glucuronide; Gemfibrozil M1 (4-Ring Hydroxylated Metabolite).
Boundary reactions, extracellular space, both ways: Gemfibrozil M2 (Benzyl Alcohol Metabolite); Gemfibrozil M3 (Benzoic Acid Metabolite); M3 Glucuronide; M2 Glucuronide; M1 Glucuronide; Guanosine; glucuronide-thiomethyl-acetaminophen conjugate; proton; Hydrogen; Water; hexanesulfonate; Hg2+; L-histidine; Hesperetin; Hesperetin 3,7-Diglucuronide; Hesperetin 3-O-Glucuronide (Aglycone Of Hesperidin); Hesperetin 3-O-Sulfate; Hesperetin 3-O-Glucuronide 7-Sulfate; Hesperetin 7-O-Glucuronide (Aglycone Of Hesperidin); Hesperetin 7-O-Sulfate; Hesperetin 7-O-Glucuronide 3-Sulfate; Hypoxanthine; ibuprofen-S; ibuprofen acyl glucuronide; L-Idonate; L-isoleucine; Indomethacin; Indomethacin Glucuronide; indole-3-acetate; Indole; Inosine; Indinavir; Indanyl Glucuronide M1; Isethionic acid; Isosorbide 5-Mononitrate; Isosorbide 5-Mononitrate 2-Beta-D-Glucuronide; potassium; Ketoprofen (2-(3-Benzoylphenyl)Propionic Acid); Ketoprofen Glucuronide; D-lactate; L-lactate; Lactulose; Lactose; L-leucine; Losartan-E3174/ losartan-M6; Losartan; Losartan-N1-glucuronide; Losartan-M4 (glucuronide derivative); Losartan-N2-glucuronide / Losartan-M7; L-lysine; L-malate; Maltose; Maltohexaose; maltotriose; D-Mannose; D-Mannose 6-phosphate; mannotriose (beta-1,4); Midazolam; Midazolam Glucuronide; Midazolam-Glucuronide; Melibiose; methanol; D-Methionine; L-methionine; L-methionyl-L-alanine; L-methionine-R-sulfoxide; L-Methionine Sulfoxide; magnesium; Misonidazole; Misonidazole Glucuronide; Mn2+; D-Mannitol; 3-(n-Morpholino)Propanesulfonic Acid; Menaquinone 7; Menaquinone 8; Morphine; Morphine 3-Glucuronide; Morphine 6-Glucuronide; methanesulfonate; Metronidazole; Metronidazole Beta-D-Glucuronide; Sodium; Nicotinate; Nicotinamide; Nitrosochloramphenicol; Ammonium; NMN; Nitrite; Nitrate; Nisoldipine (M5); Nisoldipine (M5) Glucuronide; Norverapamil; Norverapamil Glucuronide; Nitrazepam, Benzalin, Neozepam; O2; octadecanoate (n-C18:0); O-Desmethylepigalantamine; O-Desmethylepigalantamine Glucuronide; O-Desmethylgalantamine; O-Desmethylgalantamine Glucuronide; Etravarine Monohydroxylated (M1, M2, M3); Etravarine Monohydroxylated Glucuronide (M7); P-Hydroxyphenobarbital; Phenobarbital O-Glucuronide; Ornithine; phenylacetate; Lead; p-Cresol; L-phenylalanine; Protoheme; p-hydroxyphenylpropionic acid; 3-(3-Hydroxyphenyl)Propionate Glucuronide; Phenacetin Glucuronide; hydrogenphosphate; Pimelate; (R)-Pantothenate; Propionate; Diphosphate; Phenylpropanoate; L-proline; Probenecid; Probenecid Acyl Beta-D-Glucuronide; Prontosil; Prontosil Glucuronide; Propranolol; Propranolol Glucuronide; Paroxetine Mi; Paroxetine Mii; Paroxetine Mii Glucuronide; Paroxetine Mi Glucuronide; Putrescine; pitavastatin; pitavastatin-glucuronide; pravastatin; pravastatin glucuronide; Pyridoxamine; Pyridoxal; Pyridoxine; Ubiquinone-8; R406; Lactam N-Glucuronide Of R406; R529; Glucuronide R529; R788 (Fostamatinib); Regorafenib; regorafenib-N-ß-glucuronide; Repaglinide; Repaglinide Acyl-Beta-D-Glucuronide; D-ribose; Riboflavin.
Boundary reactions, extracellular space, both ways: L-Rhamnose; SKF 104557 (N-Despropyl Ropinirole); SKF 104557 Carbamyl Glucuronide; SKF 96990; SKF 96990 Glucuronide; Hydroxy Ropinirole; SKF 89124 Glucuronide; rosuvastatin; rosuvastatin-glucuronide; Salicin; Sb-611855 (Intermediate Of M3); Sb_Y (Intermediate Of M4); D-glucitol; SCH 488128; SCH 57871; SCH 57871 Glucuronide; selenate; selenite; D-serine; L-serine; Nw 1689 (N-Dealkylated Safinamide); Nw 1689 Acyl Glucuronide; Sulfathiazole; Sulfathiazole Glucuronide; Siroheme; simvastatin-acyl-glucuronide; 2-Sulfamoylacetylphenol; 2-Sulfamoylacetylphenol Glucuronide; simvastatin dihydroxy acid form; SN-38; SN38 glucuronide; sulfate; Spermidine; Sulfinpyrazone; Sulfinpyrazone Glucuronide; Sulfinpyrazone Sulfone; Sulfinpyrazone Sulfone Glucuronide; Sitagliptin; Sitagliptin M3 (Ether Glucuronide Conjugate Of A Hydroxylated Derivative); Sitagliptin M4 (N-Carbomyl Glucuronide Conjugate); Succinate; Sucrose; sulfoacetate; D-Tagaturonate; N-(2-Methyl-3-Chlorophenyl)-Anthranilic Acid; Taurine; Troglitazone; Troglitazone Glucuronide; 5,6,7,8-Tetrahydrofolate; Thiamin; L-threonine; thiomethyl-sulphoxide-conjugate-acetaminophen; Thymidine; Tolfenamic Acid; Tolfenamic Acid 1A; Tolfenamic Acid 1B; Tolfenamic Acid 1X; Tolfenamic Acid 2; Tolfenamic Acid 2A; Tolfenamic Acid 3; Tolfenamic Acid 4; N-(2-Hydroxymethyl-3-Chlorophenyl)-Anthranilic Acid; N-(2-Hydroxymethyl-3-Chloro-4-Hydroxyphenyl)-Anthranilic Acid; N-(2-Formyl-3-Chlorophenyl) Anthranilic Acid; N-(2-Methyl-3- Chloro-4-Hydroxyphenyl)-Anthranilic Acid; Tolfenamic Acid M4A; N-(2-Methyl-3-Chloro-5-Hydroxyphenyl)-Anthranilic Acid; Tolfenamic Acid M5A; Tolfenamic Acid M5B; N-(2-Carboxy-3-Chlorophenyl)-Anthranilic Acid; N-(2-Methyl-3-Chloro-4-Metoxyphenyl)-Anthranilic Acid; Telmisartan; Telmisartan Glucuronide; trimethylamine; thiomethyl-conjugate-acetaminophen; Trimethylamine N-oxide; Tolcapone; Tolcapone N-Acetyl Amino Metabolite; Tolcapone N-Acetyl Amino Glucuronide; Tolcapone Amine Derivative; Tolcapone Amine Glucuronide; Tolcapone 3-Beta-D-Glucuronide; Tempol 1-O-Glucuronide And 4-O-Glucoside; Tempol 4-O-Glucoside; Tempol 4-O-Glucuronide; Tempol Hydroxylamine; Trehalose; L-tryptophan; thiomethyl-sulphoxide-acetaminophen-glucuronide; thiosulfate(2-); tetradecanoate (n-C14:0); L-tyrosine; uracil; Uridine; L-valine; Xanthine; xanthosine; aldehydo-D-xylose; Zinc.